Alanine, aspartate and glutamate metabolism in Clostridium botulinum (strain ATCC 19397 / Type A)
Subsystem of Path2Models BMID000000142037, a genome-scale metabolic model of Clostridium botulinum (strain ATCC 19397 / Type A). It holds 23 reactions and 54 genes.
The model assigns no subsystems; reactions are grouped by the KEGG pathway of their KEGG reaction, so a group may be only a fragment of its pathway. Arrows are two-way because the pipeline did not curate directions.

reaction | equation | compartment | EC | gene rule | PMID
5-phosphoribosylamine:diphosphate phospho-alpha-D-ribosyltransferase (glutamate-amidating) | H2O + L-glutamine zwitterion + 5-phosphoribosyl diphosphate <-> diphosphate(3-) + 5-phosphonato-D-ribosylaminium(1-) + L-glutamate | intracellular | 2.4.2.14 | CLB_2841 or CLB_2875 or MetaCyc_GH1E_2808_MONOMER or MetaCyc_GH1E_2842_MONOMER | -
hydrogen-carbonate:L-glutamine amido-ligase (ADP-forming, carbamate-phosphorylating) | H2O + 2 ATP + L-glutamine zwitterion + bicarbonate <-> 2 H(+) + carbamoyl phosphate(2-) + 2 ADP + L-glutamate + phosphate | intracellular | 6.3.5.5 | CLB_2664 | -
carbamoyl-phosphate:L-aspartate carbamoyltransferase | H(+) + N-carbamoyl-L-aspartate(2-) + phosphate <-> carbamoyl phosphate(2-) + L-aspartate(1-) | intracellular | 2.1.3.2 | CLB_3277 or CLB_3278 or MetaCyc_GH1E_2816_MONOMER or MetaCyc_GH1E_3243_MONOMER or MetaCyc_GH1E_3244_MONOMER | -
IMP:L-aspartate ligase (GDP-forming) | H(+) + IMP(2-) + L-aspartate(1-) + GTP <-> 2 H(+) + GDP(2-) + N(6)-(1,2-dicarboxylatoethyl)-AMP(4-) + phosphate | intracellular | 6.3.4.4 | CLB_3709 or MetaCyc_GH1E_3667_MONOMER | -
N6-(1,2-dicarboxyethyl)AMP AMP-lyase (fumarate-forming) | AMP + fumarate(2-) <-> N(6)-(1,2-dicarboxylatoethyl)-AMP(4-) | intracellular | 4.3.2.2 | CLB_2259 or MetaCyc_GH1E_2234_MONOMER | -
L-aspartate:ammonia ligase (AMP-forming) | H(+) + diphosphate(3-) + AMP + L-asparagine zwitterion <-> NH4(+) + ATP + L-aspartate(1-) | intracellular | 6.3.1.1, 6.3.5.4 | CLB_1526 or CLB_2390 or CLB_2647 or MetaCyc_GH1E_2616_MONOMER or MetaCyc_GH1E_1505_MONOMER | -
L-aspartate:L-glutamine amido-ligase (AMP-forming) | H2O + ATP + L-glutamine zwitterion + L-aspartate(1-) <-> H(+) + diphosphate(3-) + AMP + L-asparagine zwitterion + L-glutamate | intracellular | 6.3.5.4 | CLB_2647 or CLB_1526 or CLB_2390 or CLB_1662 or CLB_3360 or MetaCyc_GH1E_2616_MONOMER | -
L-Asparagine amidohydrolase | NH4(+) + L-aspartate(1-) <-> L-asparagine zwitterion + H2O | intracellular | 3.5.1.1, 3.5.1.38, 3.5.5.4 | CLB_2390 or CLB_1526 or CLB_2647 or MetaCyc_GH1E_2361_MONOMER | -
L-Aspartate:2-oxoglutarate aminotransferase | oxaloacetate + L-glutamate <-> 2-oxoglutarate + L-aspartate(1-) | intracellular | 2.6.1.1 | CLB_1054 or CLB_1739 or CLB_2262 or MetaCyc_GH1E_1037_MONOMER or MetaCyc_GH1E_1096_MONOMER or MetaCyc_GH1E_1716_MONOMER or MetaCyc_GH1E_1932_MONOMER or MetaCyc_GH1E_2237_MONOMER | -
L-Glutamate:NADP+ oxidoreductase (transaminating) | H(+) + 2-oxoglutarate + L-glutamine zwitterion + NADPH <-> NADP(+) + 2 L-glutamate | intracellular | 1.4.1.13 | CLB_1662 or CLB_3360 or CLB_1054 or CLB_1739 or CLB_1746 or CLB_2262 or CLB_2647 or MetaCyc_GH1E_1639_MONOMER or MetaCyc_GH1E_3325_MONOMER | -
L-glutamate:NAD+ oxidoreductase (transaminating) | H(+) + NADH(2-) + 2-oxoglutarate + L-glutamine zwitterion <-> NAD(+) + 2 L-glutamate | intracellular | 1.4.1.14 | CLB_1662 or CLB_3360 or CLB_1054 or CLB_1739 or CLB_1746 or CLB_2262 or CLB_2647 | -
L-glutamate:NAD+ oxidoreductase (deaminating) | H2O + NAD(+) + L-glutamate <-> H(+) + NADH(2-) + NH4(+) + 2-oxoglutarate | intracellular | 1.4.1.2, 1.4.1.3, 1.4.1.4 | CLB_1746 or CLB_1054 or CLB_1662 or CLB_1739 or CLB_2262 or CLB_3360 or MetaCyc_GH1E_1723_MONOMER | -
L-Glutamate:NADP+ oxidoreductase (deaminating) | H2O + NADP(+) + L-glutamate <-> H(+) + NH4(+) + 2-oxoglutarate + NADPH | intracellular | 1.4.1.13, 1.4.1.2, 1.4.1.3, 1.4.1.4 | CLB_1054 or CLB_1662 or CLB_1739 or CLB_1746 or CLB_2262 or CLB_3360 or MetaCyc_GH1E_1639_MONOMER or MetaCyc_GH1E_3325_MONOMER | -
L-Alanine:2-oxoglutarate aminotransferase | pyruvate + L-glutamate <-> 2-oxoglutarate + L-alanine zwitterion | intracellular | 2.6.1.2 | CLB_1054 or CLB_1739 or CLB_2262 or MetaCyc_GH1E_3155_MONOMER | -
L-aspartate 4-carboxy-lyase (L-alanine-forming) | H(+) + L-aspartate(1-) <-> CO(2) + L-alanine zwitterion | intracellular | 4.1.1.12 | CLB_1197 or MetaCyc_GH1E_1178_MONOMER | -
L-glutamate 1-carboxy-lyase (4-aminobutanoate-forming) | H(+) + L-glutamate <-> CO(2) + 4-aminobutanoate | intracellular | 4.1.1.15, 4.1.1.19 | CLB_1854 or MetaCyc_GH1E_1831_MONOMER | -
Carbon-dioxide:ammonia ligase (ADP-forming,carbamate-phosphorylating) | 3 H(+) + carbamoyl phosphate(2-) + 2 ADP + phosphate <-> CO(2) + NH4(+) + H2O + 2 ATP | intracellular | 6.3.4.16 | CLB_2535 | -
L-Aspartic acid:oxygen oxidoreductase (deaminating) | H2O + dioxygen + L-aspartate(1-) <-> NH4(+) + hydrogen peroxide + oxaloacetate | intracellular | 1.4.3.15, 1.4.3.16, 1.4.3.2 | CLB_1473 | -
L-Glutamate:ammonia ligase (ADP-forming) | H(+) + L-glutamine zwitterion + ADP + phosphate <-> NH4(+) + ATP + L-glutamate | intracellular | 6.3.1.2 | CLB_3645 or CLB_2751 or MetaCyc_GH1E_3606_MONOMER | -
L-Glutamine amidohydrolase | H2O + L-glutamine zwitterion <-> NH4(+) + L-glutamate | intracellular | 1.4.1.13, 1.4.7.1, 3.5.1.2, 3.5.1.38, 4.3.3.6, 6.3.5.4, 6.3.5.5 | CLB_2751 or CLB_3645 or MetaCyc_GH1E_2616_MONOMER or MetaCyc_GH1E_2712_MONOMER or MetaCyc_GH1E_1639_MONOMER or MetaCyc_GH1E_2720_MONOMER or MetaCyc_GH1E_3325_MONOMER | -
L-glutamine:D-fructose-6-phosphate isomerase (deaminating) | L-glutamine zwitterion + beta-D-fructofuranose 6-phosphate(2-) <-> 2-ammonio-2-deoxy-D-glucopyranose 6-phosphate(1-) + L-glutamate | intracellular | 2.6.1.16 | CLB_3467 or CLB_0082 or CLB_2777 or MetaCyc_GH1E_3432_MONOMER | -
L-Citrulline:L-aspartate ligase (AMP-forming) | H(+) + diphosphate(3-) + AMP + (N(omega)-L-arginino)succinate(1-) <-> L-citrulline zwitterion + ATP + L-aspartate(1-) | intracellular | 6.3.4.5 | CLB_2612 or MetaCyc_GH1E_2581_MONOMER | -
2-(Nomega-L-arginino)succinate arginine-lyase (fumarate-forming) | L-argininium(1+) + fumarate(2-) <-> (N(omega)-L-arginino)succinate(1-) | intracellular | 4.3.2.1 | CLB_2611 or MetaCyc_GH1E_2580_MONOMER | -

Genes: CLB_2841, CLB_2875, MetaCyc_GH1E_2808_MONOMER, MetaCyc_GH1E_2842_MONOMER, CLB_2259, MetaCyc_GH1E_2234_MONOMER, CLB_3709, MetaCyc_GH1E_3667_MONOMER, CLB_2664, CLB_3277, CLB_3278, MetaCyc_GH1E_2816_MONOMER, MetaCyc_GH1E_3243_MONOMER, MetaCyc_GH1E_3244_MONOMER, CLB_1526, CLB_2390, CLB_2647, MetaCyc_GH1E_2616_MONOMER, MetaCyc_GH1E_1505_MONOMER, CLB_1662, CLB_3360, CLB_1197, MetaCyc_GH1E_1178_MONOMER, MetaCyc_GH1E_2361_MONOMER, CLB_1473, CLB_1054, CLB_1739, CLB_2262, MetaCyc_GH1E_1037_MONOMER, MetaCyc_GH1E_1096_MONOMER, MetaCyc_GH1E_1716_MONOMER, MetaCyc_GH1E_1932_MONOMER, MetaCyc_GH1E_2237_MONOMER, CLB_2612, MetaCyc_GH1E_2581_MONOMER, CLB_2611, MetaCyc_GH1E_2580_MONOMER, CLB_1746, MetaCyc_GH1E_1639_MONOMER, MetaCyc_GH1E_3325_MONOMER, MetaCyc_GH1E_1723_MONOMER, CLB_1854, MetaCyc_GH1E_1831_MONOMER, CLB_3645, CLB_2751, MetaCyc_GH1E_3606_MONOMER, MetaCyc_GH1E_2712_MONOMER, MetaCyc_GH1E_2720_MONOMER, CLB_3467, CLB_0082, CLB_2777, MetaCyc_GH1E_3432_MONOMER, CLB_2535, MetaCyc_GH1E_3155_MONOMER